# Microbial metabolism in diverse environments - Anaerobutyricum hallii
KEGG pathway ehl01120
Organism: Anaerobutyricum hallii (Prokaryotes > Bacteria > Clostridia > Anaerobutyricum)
Derived from the reference map by orthology, which does not show that the pathway is active here.
Class: Pathway map

## Pentose phosphate pathway, non-oxidative phase, fructose-6P => ribose-5P (module M00007, complete in this genome)
1) D-Fructose 6-phosphate + D-Glyceraldehyde 3-phosphate <=> D-Erythrose 4-phosphate + D-Xylulose 5-phosphate (R01067, EC 2.2.1.1). Catalysed by transketolase: EHLA_2922, EHLA_2923.
2) D-Erythrose 4-phosphate + D-Fructose 6-phosphate <=> Sedoheptulose 7-phosphate + D-Glyceraldehyde 3-phosphate. Sedoheptulose 7-phosphate + D-Glyceraldehyde 3-phosphate <=> D-Erythrose 4-phosphate + D-Fructose 6-phosphate (R08575, EC 2.2.1.2). Catalysed by transaldolase: EHLA_1270.
3) Sedoheptulose 7-phosphate + D-Glyceraldehyde 3-phosphate <=> D-Ribose 5-phosphate + D-Xylulose 5-phosphate (R01641, EC 2.2.1.1). Catalysed by transketolase: EHLA_2922, EHLA_2923.
4) D-Xylulose 5-phosphate <=> D-Ribulose 5-phosphate. D-Ribulose 5-phosphate <=> D-Xylulose 5-phosphate (R01529, EC 5.1.3.1). Catalysed by ribulose-phosphate 3-epimerase: EHLA_0316.
5) D-Ribulose 5-phosphate <=> D-Ribose 5-phosphate. D-Ribose 5-phosphate <=> D-Ribulose 5-phosphate (R01056, EC 5.3.1.6). Catalysed by ribose 5-phosphate isomerase B: EHLA_0118, EHLA_0120.

## Phosphate acetyltransferase-acetate kinase pathway, acetyl-CoA => acetate (module M00579, complete in this genome)
1) Acetyl-CoA <=> Acetyl phosphate. Acetyl-CoA + Orthophosphate <=> CoA + Acetyl phosphate (R00230, EC 2.3.1.8). Catalysed by phosphate acetyltransferase: EHLA_1021, EHLA_3004.
2) Acetyl phosphate <=> Acetate. ATP + Acetate <=> ADP + Acetyl phosphate (R00315, EC 2.7.2.1). Catalysed by acetate kinase: EHLA_0798.

## Reductive pentose phosphate cycle (Calvin cycle) (module M00165, partly present)
1) CO2 + D-Ribulose 1,5-bisphosphate <=> 3-Phospho-D-glycerate. Reaction R00024. No gene is listed for this step.
2) 3-Phospho-D-glycerate <=> 3-Phospho-D-glyceroyl phosphate. ATP + 3-Phospho-D-glycerate <=> ADP + 3-Phospho-D-glyceroyl phosphate (R01512, EC 2.7.2.3). Catalysed by phosphoglycerate kinase: EHLA_0910.
3) 3-Phospho-D-glyceroyl phosphate <=> D-Glyceraldehyde 3-phosphate. D-Glyceraldehyde 3-phosphate + Orthophosphate + NAD+ <=> 3-Phospho-D-glyceroyl phosphate + NADH + H+ (R01061, EC 1.2.1.12). Catalysed by glyceraldehyde 3-phosphate dehydrogenase (phosphorylating): EHLA_0909.
4) D-Glyceraldehyde 3-phosphate <=> Glycerone phosphate (R01015, EC 5.3.1.1). Catalysed by triosephosphate isomerase (TIM): EHLA_0911.
5) D-Glyceraldehyde 3-phosphate + Glycerone phosphate <=> D-Fructose 1,6-bisphosphate. D-Fructose 1,6-bisphosphate <=> Glycerone phosphate + D-Glyceraldehyde 3-phosphate (R01068, EC 4.1.2.13). Catalysed by fructose-bisphosphate aldolase, class II: EHLA_0347.
6) D-Fructose 1,6-bisphosphate <=> D-Fructose 6-phosphate. D-Fructose 1,6-bisphosphate + H2O <=> D-Fructose 6-phosphate + Orthophosphate (R00762, EC 3.1.3.11). Catalysed by fructose-1,6-bisphosphatase III: EHLA_2301.
7) D-Fructose 6-phosphate + D-Glyceraldehyde 3-phosphate <=> D-Erythrose 4-phosphate + D-Xylulose 5-phosphate. Reaction R01067 (EHLA_2922, EHLA_2923), as in step 1 of module M00007.
8) D-Erythrose 4-phosphate + Glycerone phosphate <=> Sedoheptulose 1,7-bisphosphate. Sedoheptulose 1,7-bisphosphate <=> Glycerone phosphate + D-Erythrose 4-phosphate (R01829, EC 4.1.2.13). Catalysed by fructose-bisphosphate aldolase, class II: EHLA_0347.
9) From the product of step 7: D-Erythrose 4-phosphate + D-Fructose 6-phosphate <=> Sedoheptulose 7-phosphate + D-Glyceraldehyde 3-phosphate. Reaction R08575 (EHLA_1270), as in step 2 of module M00007.
10) From the product of step 8: Sedoheptulose 1,7-bisphosphate <=> Sedoheptulose 7-phosphate. Reaction R01845. No gene is listed for this step.
11) Sedoheptulose 7-phosphate + D-Glyceraldehyde 3-phosphate <=> D-Ribose 5-phosphate + D-Xylulose 5-phosphate. Reaction R01641 (EHLA_2922, EHLA_2923), as in step 3 of module M00007.
12) D-Ribose 5-phosphate <=> D-Ribulose 5-phosphate. Reaction R01056 (EHLA_0118, EHLA_0120), as in step 5 of module M00007.
13) From the product of step 11: D-Xylulose 5-phosphate <=> D-Ribulose 5-phosphate. Reaction R01529 (EHLA_0316), as in step 4 of module M00007.
14) D-Ribulose 5-phosphate <=> D-Ribulose 1,5-bisphosphate. Reaction R01523. No gene is listed for this step.

## Pentose phosphate pathway (Pentose phosphate cycle) (module M00004, partly present)
1) beta-D-Glucose 6-phosphate <=> D-Glucono-1,5-lactone 6-phosphate. Reaction R02736 or R10907. No gene is listed for this step.
2) D-Glucono-1,5-lactone 6-phosphate <=> 6-Phospho-D-gluconate. Reaction R02035. No gene is listed for this step.
3) 6-Phospho-D-gluconate <=> D-Ribulose 5-phosphate. Reaction R01528 or R10221. No gene is listed for this step.
4) D-Ribulose 5-phosphate <=> D-Xylulose 5-phosphate. Reaction R01529 (EHLA_0316), as in step 4 of module M00007.
5) From the product of step 3: D-Ribulose 5-phosphate <=> D-Ribose 5-phosphate. Reaction R01056 (EHLA_0118, EHLA_0120), as in step 5 of module M00007.
6) D-Ribose 5-phosphate + D-Xylulose 5-phosphate <=> Sedoheptulose 7-phosphate + D-Glyceraldehyde 3-phosphate. Reaction R01641 (EHLA_2922, EHLA_2923), as in step 3 of module M00007.
7) Sedoheptulose 7-phosphate + D-Glyceraldehyde 3-phosphate <=> D-Erythrose 4-phosphate + D-Fructose 6-phosphate. Reaction R08575 (EHLA_1270), as in step 2 of module M00007.
8) D-Erythrose 4-phosphate + D-Xylulose 5-phosphate <=> D-Fructose 6-phosphate + D-Glyceraldehyde 3-phosphate. Reaction R01067 (EHLA_2922, EHLA_2923), as in step 1 of module M00007.
9) D-Fructose 6-phosphate <=> alpha-D-Glucose 6-phosphate. alpha-D-Glucose 6-phosphate <=> D-Fructose 6-phosphate (R13199, EC 5.3.1.9). Catalysed by glucose-6-phosphate isomerase: EHLA_2291.
10) alpha-D-Glucose 6-phosphate <=> beta-D-Glucose 6-phosphate (R02739, EC 5.3.1.9). Catalysed by glucose-6-phosphate isomerase: EHLA_2291.

## Reductive acetyl-CoA pathway (Wood-Ljungdahl pathway) (module M00377, partly present)
1) CO2 <=> CO. CO + H2O + 2 Oxidized ferredoxin <=> CO2 + 2 Reduced ferredoxin + 2 H+ (R07157, EC 1.2.7.4). Catalysed by anaerobic carbon-monoxide dehydrogenase catalytic subunit: EHLA_2243.
2) From the substrate of step 1: CO2 <=> Formate. Reaction R00134 or R12754. No gene is listed for this step.
3) Formate + Tetrahydrofolate <=> 10-Formyltetrahydrofolate. Tetrahydrofolate + Formate + ATP <=> ADP + Orthophosphate + 10-Formyltetrahydrofolate (R00943, EC 6.3.4.3). Catalysed by formate--tetrahydrofolate ligase: EHLA_0048.
4) 10-Formyltetrahydrofolate <=> 5,10-Methenyltetrahydrofolate. 5,10-Methenyltetrahydrofolate + H2O <=> 10-Formyltetrahydrofolate + H+ (R01655, EC 3.5.4.9). Catalysed by methylenetetrahydrofolate dehydrogenase (NADP+) / methenyltetrahydrofolate cyclohydrolase: EHLA_1669.
5) 5,10-Methenyltetrahydrofolate <=> 5,10-Methylenetetrahydrofolate. 5,10-Methylenetetrahydrofolate + NADP+ <=> 5,10-Methenyltetrahydrofolate + NADPH (R01220, EC 1.5.1.5). Catalysed by methylenetetrahydrofolate dehydrogenase (NADP+) / methenyltetrahydrofolate cyclohydrolase: EHLA_1669.
6) 5,10-Methylenetetrahydrofolate <=> 5-Methyltetrahydrofolate. 5-Methyltetrahydrofolate + NAD+ <=> 5,10-Methylenetetrahydrofolate + NADH + H+ (R07168, EC 1.5.1.54). Catalysed by methylenetetrahydrofolate reductase (NADH): EHLA_0251; methionine synthase / methylenetetrahydrofolate reductase (NADH): EHLA_1291.
7) CO + 5-Methyltetrahydrofolate <=> Tetrahydrofolate + Acetyl-CoA. Reaction R02289 then R08433 or R10243. No gene is listed for this step.

## Assimilatory sulfate reduction, sulfate => H2S (module M00176, partly present)
1) Sulfate <=> Adenylyl sulfate. ATP + Sulfate <=> Diphosphate + Adenylyl sulfate (R00529, EC 2.7.7.4). Catalysed by bifunctional enzyme CysN/CysC: EHLA_0131; sulfate adenylyltransferase subunit 1: EHLA_0510; sulfate adenylyltransferase subunit 2: EHLA_0130, EHLA_0509.
2) Adenylyl sulfate <=> 3'-Phosphoadenylyl sulfate. ATP + Adenylyl sulfate <=> ADP + 3'-Phosphoadenylyl sulfate (R00509, EC 2.7.1.25). Catalysed by bifunctional enzyme CysN/CysC: EHLA_0131.
3) 3'-Phosphoadenylyl sulfate <=> Sulfite. Reaction R02021. No gene is listed for this step.
4) Sulfite <=> Hydrogen sulfide. Hydrogen sulfide + 3 NADP+ + 3 H2O <=> Sulfite + 3 NADPH + 3 H+ (R00858, EC 1.8.1.2). Catalysed by anaerobic sulfite reductase subunit C: EHLA_0512. Alternatively: Hydrogen sulfide + 6 Oxidized ferredoxin + 3 H2O <=> Sulfite + 6 Reduced ferredoxin + 6 H+ (R00859, EC 1.8.7.1). Catalysed by sulfite reductase (ferredoxin): EHLA_2644.

## Semi-phosphorylative Entner-Doudoroff pathway, gluconate => glycerate-3P (module M00308, partly present)
1) D-Gluconic acid <=> 2-Dehydro-3-deoxy-D-gluconate. Reaction R01538. No gene is listed for this step.
2) 2-Dehydro-3-deoxy-D-gluconate <=> 2-Dehydro-3-deoxy-6-phospho-D-gluconate. ATP + 2-Dehydro-3-deoxy-D-gluconate <=> ADP + 2-Dehydro-3-deoxy-6-phospho-D-gluconate (R01541, EC 2.7.1.45). Catalysed by 2-dehydro-3-deoxygluconokinase: EHLA_2824.
3) 2-Dehydro-3-deoxy-6-phospho-D-gluconate <=> D-Glyceraldehyde 3-phosphate + Pyruvate (R05605, EC 4.1.2.14). Catalysed by 2-dehydro-3-deoxyphosphogluconate aldolase / (4S)-4-hydroxy-2-oxoglutarate aldolase: EHLA_2825.
4) D-Glyceraldehyde 3-phosphate <=> 3-Phospho-D-glyceroyl phosphate. Reaction R01061 (EHLA_0909), as in step 3 of module M00165.
5) 3-Phospho-D-glyceroyl phosphate <=> 3-Phospho-D-glycerate. Reaction R01512 (EHLA_0910), as in step 2 of module M00165.

## Further reactions
- Acetyl-CoA <=> Malonyl-CoA. ATP + Acetyl-CoA + HCO3- <=> ADP + Orthophosphate + Malonyl-CoA (R00742, EC 6.4.1.2). Catalysed by acetyl-CoA carboxylase, biotin carboxylase subunit: EHLA_0873; acetyl-CoA carboxylase biotin carboxyl carrier protein: EHLA_0871.
- Fumarate <=> (S)-Malate. (S)-Malate <=> Fumarate + H2O (R01082, EC 4.2.1.2). Catalysed by fumarate hydratase subunit alpha: EHLA_0007; fumarate hydratase subunit beta: EHLA_0008.
- Acetoacetyl-CoA <=> Acetyl-CoA. 2 Acetyl-CoA <=> CoA + Acetoacetyl-CoA (R00238, EC 2.3.1.9). Catalysed by acetyl-CoA C-acetyltransferase: EHLA_0163.
- Acetyl-CoA <=> Pyruvate. 2 Reduced ferredoxin + Acetyl-CoA + CO2 + 2 H+ <=> 2 Oxidized ferredoxin + Pyruvate + CoA (R01196, EC 1.2.7.1). Catalysed by pyruvate ferredoxin oxidoreductase alpha subunit: EHLA_2456; pyruvate ferredoxin oxidoreductase beta subunit: EHLA_2457; pyruvate-ferredoxin/flavodoxin oxidoreductase: EHLA_0273.
- Acetyl-CoA <=> Pyruvate. Pyruvate + CoA + Oxidized flavodoxin <=> Acetyl-CoA + CO2 + Reduced flavodoxin (R10866, EC 1.2.8.1). Catalysed by pyruvate-ferredoxin/flavodoxin oxidoreductase: EHLA_0273.
- Pyruvate <=> Phosphoenolpyruvate. ATP + Pyruvate + Orthophosphate <=> AMP + Phosphoenolpyruvate + Diphosphate (R00206, EC 2.7.9.1). Catalysed by pyruvate, orthophosphate dikinase: EHLA_1625.
- Pyruvate <=> Oxaloacetate. ATP + Pyruvate + HCO3- <=> ADP + Orthophosphate + Oxaloacetate (R00344, EC 6.4.1.1). Catalysed by pyruvate carboxylase: EHLA_1117, EHLA_2268.
- 2-Oxoglutarate <=> Isocitrate. Isocitrate + NADP+ <=> 2-Oxoglutarate + CO2 + NADPH + H+ (R00267, EC 1.1.1.42). Catalysed by isocitrate dehydrogenase: EHLA_2262.
- Isocitrate <=> cis-Aconitate. Isocitrate <=> cis-Aconitate + H2O (R01900, EC 4.2.1.3). Catalysed by aconitate hydratase: EHLA_2299.
- cis-Aconitate <=> Citrate. Citrate <=> cis-Aconitate + H2O (R01325, EC 4.2.1.3). Catalysed by aconitate hydratase: EHLA_2299.
- Oxaloacetate + Acetyl-CoA <=> Citrate. Citrate + CoA <=> Acetyl-CoA + H2O + Oxaloacetate (R00351, EC 2.3.3.1, 2.3.3.3, 2.3.3.5). Catalysed by citrate synthase: EHLA_3131; citrate (Re)-synthase: EHLA_0853.
- Isocitrate <=> Oxalosuccinate. Isocitrate + NADP+ <=> Oxalosuccinate + NADPH + H+ (R01899, EC 1.1.1.42). Catalysed by isocitrate dehydrogenase: EHLA_2262.
- Oxalosuccinate <=> 2-Oxoglutarate. Oxalosuccinate <=> 2-Oxoglutarate + CO2 (R00268, EC 1.1.1.42). Catalysed by isocitrate dehydrogenase: EHLA_2262.
- 2-Oxoglutarate <=> L-Glutamate. L-Glutamate + NADP+ + H2O <=> 2-Oxoglutarate + Ammonia + NADPH + H+ (R00248, EC 1.4.1.13, 1.4.1.4). Catalysed by glutamate dehydrogenase (NADP+): EHLA_0898; glutamate synthase (NADPH) large chain: EHLA_0276; glutamate synthase (NADPH) small chain: EHLA_0277, EHLA_1873.
- 5-Aminopentanoate <=> 5-Oxopentanoate. 5-Aminopentanoate + 2-Oxoglutarate <=> 5-Oxopentanoate + L-Glutamate (R02274, EC 2.6.1.48). Catalysed by 4-aminobutyrate aminotransferase / (S)-3-amino-2-methylpropionate transaminase / 5-aminovalerate transaminase: EHLA_3199.
- L-Lysine <=> D-Lysine (R00460, EC 5.1.1.10). Catalysed by amino-acid racemase: EHLA_2038.
- Glycine <=> L-Serine. 5,10-Methylenetetrahydrofolate + Glycine + H2O <=> Tetrahydrofolate + L-Serine (R00945, EC 2.1.2.1). Catalysed by glycine hydroxymethyltransferase: EHLA_1661.
- 2-Phospho-D-glycerate <=> Phosphoenolpyruvate. 2-Phospho-D-glycerate <=> Phosphoenolpyruvate + H2O (R00658, EC 4.2.1.11). Catalysed by enolase 1/2/3: EHLA_0921, EHLA_1257.
- Phenylacetic acid <=> Phenylacetyl-CoA. ATP + Phenylacetic acid + CoA <=> AMP + Diphosphate + Phenylacetyl-CoA (R02539, EC 6.2.1.30). Catalysed by phenylacetate-CoA ligase: EHLA_1060.
- (3S)-3-Hydroxyadipyl-CoA <=> 3-Oxoadipyl-CoA. (3S)-3-Hydroxyadipyl-CoA + NAD+ <=> 3-Oxoadipyl-CoA + NADH + H+ (R06941, EC 1.1.1.157). Catalysed by 3-hydroxybutyryl-CoA dehydrogenase: EHLA_0165.
- L-Aspartate <=> 4-Phospho-L-aspartate. ATP + L-Aspartate <=> ADP + 4-Phospho-L-aspartate (R00480, EC 2.7.2.4). Catalysed by aspartate kinase: EHLA_1037.
- 4-Phospho-L-aspartate <=> L-Aspartate 4-semialdehyde. L-Aspartate 4-semialdehyde + Orthophosphate + NADP+ <=> 4-Phospho-L-aspartate + NADPH + H+ (R02291, EC 1.2.1.11). Catalysed by aspartate-semialdehyde dehydrogenase: EHLA_1865.
- D-Fructose 6-phosphate <=> D-Fructose 1,6-bisphosphate. ATP + D-Fructose 6-phosphate <=> ADP + D-Fructose 1,6-bisphosphate (R00756, EC 2.7.1.11). Catalysed by 6-phosphofructokinase 1: EHLA_0314; ATP-dependent phosphofructokinase / diphosphate-dependent phosphofructokinase: EHLA_0586, EHLA_3223.
- Oxaloacetate <=> Phosphoenolpyruvate. ATP + Oxaloacetate <=> ADP + Phosphoenolpyruvate + CO2 (R00341, EC 4.1.1.49). Catalysed by phosphoenolpyruvate carboxykinase (ATP): EHLA_0052.
- Adenylyl sulfate <=> Sulfite. AMP + Sulfite + FAD <=> Adenylyl sulfate + FADH2 (R08553, EC 1.8.99.2). Catalysed by adenylylsulfate reductase, subunit A: EHLA_0507; adenylylsulfate reductase, subunit B: EHLA_0508.
- Acetylene <=> Ethylene. Acetylene + Reduced ferredoxin + 2 H+ + ATP + H2O <=> Ethylene + Oxidized ferredoxin + ADP + Orthophosphate (R05496, EC 1.18.6.1). Catalysed by nitrogenase iron protein NifH: EHLA_0587, EHLA_0595.
- Ethylene glycol <=> Glycolaldehyde. Ethylene glycol + NAD+ <=> Glycolaldehyde + NADH + H+ (R01781, EC 1.1.1.77). Catalysed by lactaldehyde reductase: EHLA_2227.
- Propanoyl-CoA <=> Propenoyl-CoA. Propanoyl-CoA + NAD+ <=> Propenoyl-CoA + NADH + H+ (R10161, EC 1.3.1.95). Catalysed by acrylyl-CoA reductase (NADH): EHLA_1855.
- Pyruvate <=> Phosphoenolpyruvate. ATP + Pyruvate <=> ADP + Phosphoenolpyruvate (R00200, EC 2.7.1.40). Catalysed by pyruvate kinase: EHLA_0785, EHLA_2893.
- Phosphonoacetaldehyde <=> Acetaldehyde. Phosphonoacetaldehyde + H2O <=> Acetaldehyde + Orthophosphate (R00747, EC 3.11.1.1). Catalysed by phosphonoacetaldehyde hydrolase: EHLA_0403.
- Pyruvate <=> Acetyl-CoA. Acetyl-CoA + Formate <=> CoA + Pyruvate (R00212, EC 2.3.1.54). Catalysed by formate C-acetyltransferase: EHLA_2966.
- (S)-3-Hydroxybutanoyl-CoA <=> Acetoacetyl-CoA. (S)-3-Hydroxybutanoyl-CoA + NADP+ <=> Acetoacetyl-CoA + NADPH + H+ (R01976, EC 1.1.1.157). Catalysed by 3-hydroxybutyryl-CoA dehydrogenase: EHLA_0165.
- L-Glutamate <=> L-Glutamine. 2 L-Glutamate + NADP+ <=> L-Glutamine + 2-Oxoglutarate + NADPH + H+ (R00114, EC 1.4.1.13). Catalysed by glutamate synthase (NADPH) large chain: EHLA_0276; glutamate synthase (NADPH) small chain: EHLA_0277, EHLA_1873.
- 4-Aminobutanoate <=> Succinate semialdehyde. 4-Aminobutanoate + 2-Oxoglutarate <=> Succinate semialdehyde + L-Glutamate (R01648, EC 2.6.1.19). Catalysed by 4-aminobutyrate aminotransferase / (S)-3-amino-2-methylpropionate transaminase / 5-aminovalerate transaminase: EHLA_3199.
- L-Glutamate <=> L-Glutamyl-tRNA(Glu). tRNA(Glu) + L-Glutamate + ATP <=> L-Glutamyl-tRNA(Glu) + Diphosphate + AMP (R05578, EC 6.1.1.17). Catalysed by glutamyl-tRNA synthetase: EHLA_0045.
- L-Glutamyl-tRNA(Glu) <=> (S)-4-Amino-5-oxopentanoate. L-Glutamyl-tRNA(Glu) + NADPH + H+ <=> (S)-4-Amino-5-oxopentanoate + tRNA(Glu) + NADP+ (R04109, EC 1.2.1.70). Catalysed by glutamyl-tRNA reductase: EHLA_0200.
- (S)-4-Amino-5-oxopentanoate <=> 5-Aminolevulinate. 5-Aminolevulinate <=> (S)-4-Amino-5-oxopentanoate (R02272, EC 5.4.3.8). Catalysed by glutamate-1-semialdehyde 2,1-aminomutase: EHLA_0198.
- 5-Aminolevulinate <=> Porphobilinogen. 2 5-Aminolevulinate <=> Porphobilinogen + 2 H2O (R00036, EC 4.2.1.24). Catalysed by porphobilinogen synthase: EHLA_0217.
- Hydroxymethylbilane <=> Uroporphyrinogen III. Hydroxymethylbilane <=> Uroporphyrinogen III + H2O (R03165, EC 4.2.1.75). Catalysed by uroporphyrinogen III methyltransferase / synthase: EHLA_0202.
- Uroporphyrinogen III <=> Precorrin 2. 2 S-Adenosyl-L-methionine + Uroporphyrinogen III <=> 2 S-Adenosyl-L-homocysteine + Precorrin 2 (R03194, EC 2.1.1.107). Catalysed by uroporphyrinogen III methyltransferase / synthase: EHLA_0202.
- 3-Phospho-D-glycerate <=> 3-Phosphonooxypyruvate. 3-Phospho-D-glycerate + NAD+ <=> 3-Phosphonooxypyruvate + NADH + H+ (R01513, EC 1.1.1.95). Catalysed by D-3-phosphoglycerate dehydrogenase / 2-oxoglutarate reductase: EHLA_1866.
- Glycerone phosphate <=> Methylglyoxal. Glycerone phosphate <=> Methylglyoxal + Orthophosphate (R01016, EC 4.2.3.3). Catalysed by methylglyoxal synthase: EHLA_2133.
- D-Fructose 6-phosphate <=> D-Fructose 1,6-bisphosphate. Diphosphate + D-Fructose 6-phosphate <=> Orthophosphate + D-Fructose 1,6-bisphosphate (R00764, EC 2.7.1.90). Catalysed by ATP-dependent phosphofructokinase / diphosphate-dependent phosphofructokinase: EHLA_0586, EHLA_3223.
- D-Ribose 5-phosphate <=> 5-Phospho-alpha-D-ribose 1-diphosphate. ATP + D-Ribose 5-phosphate <=> AMP + 5-Phospho-alpha-D-ribose 1-diphosphate (R01049, EC 2.7.6.1). Catalysed by ribose-phosphate pyrophosphokinase: EHLA_3151.
- Glutaconyl-1-CoA <=> Crotonoyl-CoA. Glutaconyl-1-CoA <=> Crotonoyl-CoA + CO2 (R03028, EC 1.3.8.6, 7.2.4.5). Catalysed by carboxybiotin decarboxylase: EHLA_2083; glutaconyl-CoA/methylmalonyl-CoA decarboxylase subunit gamma: EHLA_2084; glutaconyl-CoA/methylmalonyl-CoA decarboxylase subunit delta: EHLA_2085.
- L-Serine <=> O-Acetyl-L-serine. L-Serine + Acetyl-CoA <=> O-Acetyl-L-serine + CoA (R00586, EC 2.3.1.30). Catalysed by serine O-acetyltransferase: EHLA_2990, EHLA_3121.
- Hydrogen sulfide + O-Acetyl-L-serine <=> Acetate + L-Cysteine. O-Acetyl-L-serine + Hydrogen sulfide <=> L-Cysteine + Acetate (R00897, EC 2.5.1.47). Catalysed by cysteine synthase: EHLA_0505, EHLA_1703.
- L-Serine <=> 5,10-Methylenetetrahydromethanopterin. L-Serine + 5,6,7,8-Tetrahydromethanopterin <=> 5,10-Methylenetetrahydromethanopterin + Glycine + H2O (R09099, EC 2.1.2.1). Catalysed by glycine hydroxymethyltransferase: EHLA_1661.
- 2-Phospho-D-glycerate <=> 3-Phospho-D-glycerate (R01518, EC 5.4.2.12). Catalysed by 2,3-bisphosphoglycerate-independent phosphoglycerate mutase: EHLA_0912.
- alpha-D-Glucose 6-phosphate <=> beta-D-Fructose 6-phosphate (R02740, EC 5.3.1.9). Catalysed by glucose-6-phosphate isomerase: EHLA_2291.
- L-Aspartate 4-semialdehyde <=> (2S,4S)-4-Hydroxy-2,3,4,5-tetrahydrodipicolinate. L-Aspartate 4-semialdehyde + Pyruvate <=> (2S,4S)-4-Hydroxy-2,3,4,5-tetrahydrodipicolinate + H2O (R10147, EC 4.3.3.7). Catalysed by 4-hydroxy-tetrahydrodipicolinate synthase: EHLA_2270.
- Ammonia <=> L-Glutamine. ATP + L-Glutamate + Ammonia <=> ADP + Orthophosphate + L-Glutamine (R00253, EC 6.3.1.2). Catalysed by glutamine synthetase: EHLA_0781, EHLA_1301.
- 3'-Phosphoadenylyl sulfate <=> Adenylyl sulfate. 3'-Phosphoadenylyl sulfate + H2O <=> Adenylyl sulfate + Orthophosphate (R00508, EC 3.1.3.7). Catalysed by bifunctional oligoribonuclease and PAP phosphatase NrnA: EHLA_1109.
- Hydrogen sulfide <=> Sulfite. Sulfite + 3 NADH + 3 H+ <=> Hydrogen sulfide + 3 NAD+ + 3 H2O (R10146). Catalysed by anaerobic sulfite reductase subunit C: EHLA_0512.
- Nitrogen <=> Ammonia. 16 ATP + Nitrogen + 8 Reduced ferredoxin + 8 H+ + 16 H2O <=> 16 Orthophosphate + 16 ADP + 8 Oxidized ferredoxin + 2 Ammonia + Hydrogen (R05185, EC 1.18.6.1). Catalysed by nitrogenase iron protein NifH: EHLA_0587, EHLA_0595.
- Thiosulfate <=> Sulfite. Thiosulfate + Cyanide ion <=> Sulfite + Thiocyanate (R01931, EC 2.8.1.1). Catalysed by thiosulfate sulfurtransferase: EHLA_2542.
- Carbamoyl phosphate <=> Ammonia + CO2. ATP + Ammonia + HCO3- <=> ADP + Carbamoyl phosphate + H2O (R00150, EC 2.7.2.2). Catalysed by carbamate kinase: EHLA_0801.
- O-Phospho-L-serine <=> L-Serine. O-Phospho-L-serine + H2O <=> L-Serine + Orthophosphate (R00582, EC 3.1.3.3). Catalysed by phosphoserine / homoserine phosphotransferase: EHLA_1759.
- D-Fructose 1-phosphate <=> Glycerone phosphate. D-Fructose 1-phosphate <=> Glycerone phosphate + D-Glyceraldehyde (R02568, EC 4.1.2.13). Catalysed by fructose-bisphosphate aldolase, class II: EHLA_0347.
- alpha-D-Glucose <=> beta-D-Glucose (R01602, EC 5.1.3.3). Catalysed by aldose 1-epimerase: EHLA_2866.
- beta-D-Glucose <=> beta-D-Glucose 6-phosphate. ATP + beta-D-Glucose <=> ADP + beta-D-Glucose 6-phosphate (R01600, EC 2.7.1.2). Catalysed by glucokinase: EHLA_1684.
- alpha-D-Glucose <=> alpha-D-Glucose 6-phosphate. ATP + alpha-D-Glucose <=> ADP + alpha-D-Glucose 6-phosphate (R01786, EC 2.7.1.2). Catalysed by glucokinase: EHLA_1684.
- D-Glucose 1-phosphate <=> alpha-D-Glucose 6-phosphate (R00959, EC 5.4.2.2). Catalysed by phosphoglucomutase: EHLA_0345.
- Butanoyl-CoA <=> Crotonoyl-CoA. Butanoyl-CoA + FAD <=> FADH2 + Crotonoyl-CoA (R01175, EC 1.3.8.1). Catalysed by butyryl-CoA dehydrogenase: EHLA_0166, EHLA_0977.
- Benzoyl phosphate <=> Benzoate. Benzoyl phosphate + H2O <=> Benzoate + Orthophosphate (R01421, EC 3.6.1.7). Catalysed by acylphosphatase: EHLA_2974.
- L-Homoserine <=> O-Phospho-L-homoserine. ATP + L-Homoserine <=> ADP + O-Phospho-L-homoserine (R01771, EC 2.7.1.39). Catalysed by phosphoserine / homoserine phosphotransferase: EHLA_1759.
- O-Phospho-L-homoserine <=> L-Threonine. O-Phospho-L-homoserine + H2O <=> L-Threonine + Orthophosphate (R01466, EC 4.2.3.1). Catalysed by threonine synthase: EHLA_2432.
- L-Threonine <=> Glycine. L-Threonine <=> Glycine + Acetaldehyde (R00751, EC 4.1.2.48). Catalysed by threonine aldolase: EHLA_1143.
- L-Homoserine <=> L-Aspartate 4-semialdehyde. L-Homoserine + NAD+ <=> L-Aspartate 4-semialdehyde + NADH + H+ (R01773, EC 1.1.1.3). Catalysed by homoserine dehydrogenase: EHLA_1036, EHLA_2892.
- L-Homoserine <=> L-Aspartate 4-semialdehyde. L-Homoserine + NADP+ <=> L-Aspartate 4-semialdehyde + NADPH + H+ (R01775, EC 1.1.1.3). Catalysed by homoserine dehydrogenase: EHLA_1036, EHLA_2892.
- L-Homoserine <=> O-Succinyl-L-homoserine. Succinyl-CoA + L-Homoserine <=> CoA + O-Succinyl-L-homoserine (R01777, EC 2.3.1.46). Catalysed by homoserine O-succinyltransferase/O-acetyltransferase: EHLA_2438.
- (S)-Lactate <=> Pyruvate. (S)-Lactate + NAD+ <=> Pyruvate + NADH + H+ (R00703, EC 1.1.1.27). Catalysed by L-lactate dehydrogenase: EHLA_0807, EHLA_2279, EHLA_3075.
- (4R,7R)-4-Isopropenyl-7-methyl-2-oxo-oxepanone <=> (3R)-6-Hydroxy-3-isopropenyl-heptanoate. (4R,7R)-4-Isopropenyl-7-methyl-2-oxo-oxepanone + H2O <=> (3R)-6-Hydroxy-3-isopropenyl-heptanoate (R06390, EC 3.1.1.83). Catalysed by epsilon-lactone hydrolase: EHLA_3068.
- epsilon-Caprolactone <=> 6-Hydroxyhexanoic acid. epsilon-Caprolactone + H2O <=> 6-Hydroxyhexanoic acid (R03751, EC 3.1.1.83). Catalysed by epsilon-lactone hydrolase: EHLA_3068.
- LL-2,6-Diaminoheptanedioate <=> meso-2,6-Diaminoheptanedioate (R02735, EC 5.1.1.7). Catalysed by diaminopimelate epimerase: EHLA_0783.
- meso-2,6-Diaminoheptanedioate <=> L-Lysine. meso-2,6-Diaminoheptanedioate <=> L-Lysine + CO2 (R00451, EC 4.1.1.20). Catalysed by diaminopimelate decarboxylase: EHLA_0306.
- D-Fructose <=> D-Fructose 1-phosphate. Protein N(pi)-phospho-L-histidine + D-Fructose <=> Protein histidine + D-Fructose 1-phosphate (R03232, EC 2.7.1.202). Catalysed by fructose PTS system EIIBC or EIIC component: EHLA_0331, EHLA_0982.
- D-Allose 6-phosphate <=> D-Allulose 6-phosphate (R09030, EC 5.3.1.6). Catalysed by ribose 5-phosphate isomerase B: EHLA_0118, EHLA_0120.
- 2-Aminoethylphosphonate <=> Phosphonoacetaldehyde. 2-Aminoethylphosphonate + Pyruvate <=> Phosphonoacetaldehyde + L-Alanine (R04152, EC 2.6.1.37). Catalysed by 2-aminoethylphosphonate-pyruvate transaminase: EHLA_0402.
- O-Phospho-L-serine <=> 3-Phosphonooxypyruvate. O-Phospho-L-serine + 2-Oxoglutarate <=> 3-Phosphonooxypyruvate + L-Glutamate (R04173, EC 2.6.1.52). Catalysed by phosphoserine aminotransferase: EHLA_0148.
- 2,3,4,5-Tetrahydrodipicolinate <=> (2S,4S)-4-Hydroxy-2,3,4,5-tetrahydrodipicolinate. 2,3,4,5-Tetrahydrodipicolinate + NAD+ + H2O <=> (2S,4S)-4-Hydroxy-2,3,4,5-tetrahydrodipicolinate + NADH + H+ (R04198, EC 1.17.1.8). Catalysed by 4-hydroxy-tetrahydrodipicolinate reductase: EHLA_2269.
- 2,3,4,5-Tetrahydrodipicolinate <=> (2S,4S)-4-Hydroxy-2,3,4,5-tetrahydrodipicolinate. 2,3,4,5-Tetrahydrodipicolinate + NADP+ + H2O <=> (2S,4S)-4-Hydroxy-2,3,4,5-tetrahydrodipicolinate + NADPH + H+ (R04199, EC 1.17.1.8). Catalysed by 4-hydroxy-tetrahydrodipicolinate reductase: EHLA_2269.
- N-Succinyl-LL-2,6-diaminoheptanedioate <=> N-Succinyl-2-L-amino-6-oxoheptanedioate. N-Succinyl-LL-2,6-diaminoheptanedioate + 2-Oxoglutarate <=> N-Succinyl-2-L-amino-6-oxoheptanedioate + L-Glutamate (R04475, EC 2.6.1.17). Catalysed by acetylornithine/N-succinyldiaminopimelate aminotransferase: EHLA_1823, EHLA_3197.
- D-Mannonate <=> 2-Dehydro-3-deoxy-D-gluconate. D-Mannonate <=> 2-Dehydro-3-deoxy-D-gluconate + H2O (R05606, EC 4.2.1.8). Catalysed by mannonate dehydratase: EHLA_2828.
- (4S,7R)-4-Isopropenyl-7-methyl-2-oxo-oxepanone <=> (3S)-6-Hydroxy-3-isopropenyl-heptanoate. (4S,7R)-4-Isopropenyl-7-methyl-2-oxo-oxepanone + H2O <=> (3S)-6-Hydroxy-3-isopropenyl-heptanoate (R06392, EC 3.1.1.83). Catalysed by epsilon-lactone hydrolase: EHLA_3068.
- 2,4-Diamino-6-nitrotoluene <=> 2,4-Diamino-6-hydroxylaminotoluene (R08034, EC 1.2.7.1, 1.2.7.4). Catalysed by pyruvate ferredoxin oxidoreductase alpha subunit: EHLA_2456; pyruvate ferredoxin oxidoreductase beta subunit: EHLA_2457; anaerobic carbon-monoxide dehydrogenase catalytic subunit: EHLA_2243.
- scyllo-Inositol <=> 2,4,6/3,5-Pentahydroxycyclohexanone. scyllo-Inositol + NADP+ <=> 2,4,6/3,5-Pentahydroxycyclohexanone + NADPH + H+ (R09954, EC 1.1.1.-). Catalysed by scyllo-inositol 2-dehydrogenase (NADP+): EHLA_1763, EHLA_2219.

## Modules complete in this genome
- Pentose phosphate pathway, non-oxidative phase, fructose-6P => ribose-5P (M00007)
- Phosphate acetyltransferase-acetate kinase pathway, acetyl-CoA => acetate (M00579)

## Related pathways
- Glycolysis / Gluconeogenesis; Citrate cycle (TCA cycle); Pentose phosphate pathway; Fructose and mannose metabolism; Purine metabolism; Glycine, serine and threonine metabolism; Lysine biosynthesis; Lysine degradation; Tyrosine metabolism; Phenylalanine metabolism; Benzoate degradation; Phosphonate and phosphinate metabolism; Inositol phosphate metabolism; Pyruvate metabolism; Glyoxylate and dicarboxylate metabolism; Nitrotoluene degradation; Methane metabolism; Carbon fixation by Calvin cycle; Other carbon fixation pathways; Vitamin B6 metabolism; Nicotinate and nicotinamide metabolism; Limonene degradation; Nitrogen metabolism; Sulfur metabolism
